Thiamine metabolism in Latilactobacillus curvatus
Subsystem of Lactobacillus curvatus strain MRS6 (Tjmoutinho/Lactobacillus), a genome-scale metabolic model of Latilactobacillus curvatus. It holds 7 reactions and 8 genes.
The model file names no subsystems; reactions are grouped by the subsystem or pathway that their identifiers have in BiGG, VMH, KEGG or MetaCyc, so a group may be only a fragment of its pathway.

reaction | equation | compartment | EC | gene rule | PMID
ATP:thiamine diphosphotransferase | ATP + Thiamin <=> AMP + TPP + H+ | cytosol | 2.7.6.2 | 28038__SBML_DOT1SBML_DOT__peg_._1398 | -
ATP:thiamin-phosphate phosphotransferase | ATP + H+ + Thiamine phosphate <=> ADP + TPP | cytosol | 2.7.4.16 | 28038__SBML_DOT1SBML_DOT__peg_._1098 | -
Thiamin hydrolase | H2O + Thiamin => H+ + Toxopyrimidine + 4-Methyl-5--2-hydroxyethyl-thiazole | cytosol | 3.5.99.2 | 28038__SBML_DOT1SBML_DOT__peg_._991 or 28038__SBML_DOT1SBML_DOT__peg_._1643 | -
ATP:4-amino-5-hydroxymethyl-2-methylpyrimidine 5-phosphotransferase | ATP + Toxopyrimidine <=> ADP + H+ + 4-Amino-5-phosphomethyl-2-methylpyrimidine | cytosol | 2.7.1.49 | 28038__SBML_DOT1SBML_DOT__peg_._1176 or 28038__SBML_DOT1SBML_DOT__peg_._63 | -
ATP:4-amino-2-methyl-5-phosphomethylpyrimidine phosphotransferase | ATP + H+ + 4-Amino-5-phosphomethyl-2-methylpyrimidine <=> ADP + 4-Amino-2-methyl-5-diphosphomethylpyrimidine | cytosol | 2.7.4.7 | 28038__SBML_DOT1SBML_DOT__peg_._1176 or 28038__SBML_DOT1SBML_DOT__peg_._63 | -
2-methyl-4-amino-5-hydroxymethylpyrimidine-diphosphate:4-methyl-5-(2-phosphoethyl)-thiazole 2-methyl-4-aminopyridine-5-methenyltransferase | 4-Methyl-5--2-phosphoethyl-thiazole + 4-Amino-2-methyl-5-diphosphomethylpyrimidine <=> PPi + Thiamine phosphate | cytosol | 2.5.1.3 | 28038__SBML_DOT1SBML_DOT__peg_._62 | -
ATP:4-methyl-5-(2-hydroxyethyl)-thiazole 2-phosphotransferase | ATP + 4-Methyl-5--2-hydroxyethyl-thiazole <=> ADP + H+ + 4-Methyl-5--2-phosphoethyl-thiazole | cytosol | 2.7.1.50 | 28038__SBML_DOT1SBML_DOT__peg_._64 | -